One subsystem of Path2Models BMID000000142760, a genome-scale metabolic model of Mycobacterium massiliense str. GO 06: 1 reaction and 1 gene.
The model assigns no subsystems; reactions are grouped by the KEGG pathway of their KEGG reaction, so a group may be only a fragment of its pathway. Arrows are two-way because the pipeline did not curate directions.

reaction | equation | compartment | EC | gene rule | PMID
dTDPglucose 4,6-hydro-lyase | H2O + dTDP-4-dehydro-6-deoxy-alpha-D-glucose <=> dTDP-alpha-D-glucose | intracellular | 4.2.1.46 | MYCMA_2081 | -

Subsystem: Biosynthesis of vancomycin group antibiotics